# Mismatch repair - Mesomycoplasma hyopneumoniae 168-L
KEGG pathway mhyl03430
Organism: Mesomycoplasma hyopneumoniae 168-L (Prokaryotes > Bacteria > Mycoplasmatota > Mesomycoplasma)
The steps and any description are KEGG's general ones. This genome's genes are matched to them by orthology.
Class: Genetic Information Processing > Replication and repair

[Genes]
- MHP168L_428: ATP-dependent helicase PcrA [K03657; EC 5.6.2.4]
- MHP168L_342: Single-stranded DNA-binding protein [K03111]
- MHP168L_227: Single-strand binding protein [K03111]
- MHP168L_591: DNA polymerase III alpha subunit [K02337; EC 2.7.7.7]
- MHP168L_543: DNA polymerase III, alpha chain [K03763; EC 2.7.7.7]
- MHP168L_002: DNA polymerase III beta subunit [K02338; EC 2.7.7.7]
- MHP168L_277: DNA polymerase III gamma and tau subunit [K02343; EC 2.7.7.7]
- MHP168L_390: hypothetical protein [K02340; EC 2.7.7.7]
- MHP168L_281: DNA polymerase III delta subunit [K02341; EC 2.7.7.7]
- MHP168L_287: DNA ligase [K01972; EC 6.5.1.2]
- MHP168L_630: DNA adenine methylase [K06223; EC 2.1.1.72]
